Organism: Homo sapiens
Category: Metabolite Pathway / Metabolic

Description
A triglyceride (TG, triacylglycerol, TAG, or triacylglyceride) is an ester derived from glycerol and three fatty acids. Triglycerides are the main constituents of body fat in humans and other animals, as well as vegetable fat. They are also present in the blood to enable the bidirectional transference of adipose fat and blood glucose from the liver, and are a major component of human skin oils. (Wikipedia) De novo biosynthesis of triglycerides is also known as the phosphatidic acid pathway, and it is mainly associated with the liver and adipose tissue. All membrane-localized enzymes are coloured dark green in the image. First, dihydroxyacetone phosphate (or glycerone phosphate) from glycolysis is used by the cytosolic enzyme glycerol-3-phosphate dehydrogenase [NAD(+)] to synthesize sn-glycerol 3-phosphate. Second, the mitochondrial outer membrane enzyme glycerol-3-phosphate acyltransferase esterifies an acyl-group to the sn-1 position of sn-glycerol 3-phosphate to form 1-acyl-sn-glycerol 3-phosphate (lysophosphatidic acid or LPA). The next three steps are localized to the endoplasmic reticulum membrane. The enzyme 1-acyl-sn-glycerol-3-phosphate acyltransferase converts LPA into phosphatidic acid (1,2-diacyl-sn-glycerol 3-phosphate) by esterifying an acyl-group to the sn-2 position of the glycerol backbone. Next, magnesium-dependent phosphatidate phosphatase catalyzes the conversion of phosphatidic acid into diacylglycerol. Last, the enzyme diacylglycerol O-acyltransferase synthesizes triacylglycerol from diacylglycerol and a fatty acyl-CoA.

Reactions
1. NADH + Dihydroxyacetone phosphate + Hydrogen Ion => NAD + Glycerol 3-phosphate; catalyst: Glycerol-3-phosphate dehydrogenase [NAD(+)], cytoplasmic (GPD1)
2. Isoeicosanoyl-CoA + Glycerol 3-phosphate => Coenzyme A + LPA(i-20:0/0:0); catalyst: Glycerol-3-phosphate acyltransferase 1, mitochondrial (GPAM)
3. LPA(i-20:0/0:0) + Heneicosanoyl-CoA => Coenzyme A + PA(i-20:0/21:0); catalyst: 1-acyl-sn-glycerol-3-phosphate acyltransferase alpha (AGPAT1)
4. Water + PA(i-20:0/21:0) => Phosphate + DG(i-20:0/21:0/0:0); catalyst: Phosphatidate phosphatase LPIN1 (LPIN1)
5. Nonadecanoyl-CoA + DG(i-20:0/21:0/0:0) => Coenzyme A + TG(i-20:0/21:0/19:0); catalyst: Diacylglycerol O-acyltransferase 1 (DGAT1)

Linked pathways
Glycolysis via Dihydroxyacetone phosphate

Proteins
Glycerol-3-phosphate acyltransferase 1, mitochondrial (GPAM, Q9HCL2); Glycerol-3-phosphate dehydrogenase [NAD(+)], cytoplasmic (GPD1, P21695); 1-acyl-sn-glycerol-3-phosphate acyltransferase alpha (AGPAT1, Q99943); Diacylglycerol O-acyltransferase 1 (DGAT1, O75907); Phosphatidate phosphatase LPIN1 (LPIN1, Q14693)

Metabolites
Coenzyme A; DG(i-20:0/21:0/0:0); Dihydroxyacetone phosphate; Glycerol 3-phosphate; Heneicosanoyl-CoA; Hydrogen Ion; Isoeicosanoyl-CoA; LPA(i-20:0/0:0); NAD; NADH; Nonadecanoyl-CoA; PA(i-20:0/21:0); Phosphate; TG(i-20:0/21:0/19:0); Water

References
PMID 18238778, PMID 21873652, PMID 16214399, PMID 8944226, PMID 24549054, PMID 7772607, PMID 14702039, PMID 17974005

Pathway: De Novo Triacylglycerol Biosynthesis TG(i-20:0/21:0/19:0) (SMP0040135, PW041039)